Metabolic pathways - Desulfovibrio piger (part 2 of 3)
KEGG pathway dpg01100
Organism: Desulfovibrio piger (Prokaryotes > Bacteria > Thermodesulfobacteriota > Desulfovibrio)
Genes are placed on KEGG's reference pathway by orthology. The organism may not use every step.
Only part of this genome's gene assignments is listed here.

## Pyrimidine deoxyribonucleotide biosynthesis, UDP => dTTP (module M00938, partly present)
5) dTMP <=> dTDP. ATP + dTMP <=> ADP + dTDP (R02094, EC 2.7.4.9). Catalysed by dTMP kinase: DESPIGER_1835.
6) dTDP <=> dTTP. ATP + dTDP <=> ADP + dTTP (R02093, EC 2.7.4.6). Catalysed by nucleoside-diphosphate kinase: DESPIGER_0707.

## Lysine biosynthesis, succinyl-DAP pathway, aspartate => lysine (module M00016, partly present)
1) L-Aspartate <=> 4-Phospho-L-aspartate. Reaction R00480.
2) 4-Phospho-L-aspartate <=> L-Aspartate 4-semialdehyde. L-Aspartate 4-semialdehyde + Orthophosphate + NADP+ <=> 4-Phospho-L-aspartate + NADPH + H+ (R02291, EC 1.2.1.11). Catalysed by aspartate-semialdehyde dehydrogenase: DESPIGER_2014.
3) L-Aspartate 4-semialdehyde <=> (2S,4S)-4-Hydroxy-2,3,4,5-tetrahydrodipicolinate. Reaction R10147.
4) (2S,4S)-4-Hydroxy-2,3,4,5-tetrahydrodipicolinate <=> 2,3,4,5-Tetrahydrodipicolinate. Reaction R04198 or R04199.
5) 2,3,4,5-Tetrahydrodipicolinate <=> N-Succinyl-2-L-amino-6-oxoheptanedioate. Reaction R04365.
6) N-Succinyl-2-L-amino-6-oxoheptanedioate <=> N-Succinyl-LL-2,6-diaminoheptanedioate. N-Succinyl-LL-2,6-diaminoheptanedioate + 2-Oxoglutarate <=> N-Succinyl-2-L-amino-6-oxoheptanedioate + L-Glutamate (R04475, EC 2.6.1.17). Catalysed by acetylornithine/N-succinyldiaminopimelate aminotransferase: DESPIGER_2358.
7) N-Succinyl-LL-2,6-diaminoheptanedioate <=> LL-2,6-Diaminoheptanedioate. N-Succinyl-LL-2,6-diaminoheptanedioate + H2O <=> Succinate + LL-2,6-Diaminoheptanedioate (R02734, EC 3.5.1.18). Catalysed by succinyl-diaminopimelate desuccinylase: DESPIGER_0200.
8) LL-2,6-Diaminoheptanedioate <=> meso-2,6-Diaminoheptanedioate (R02735, EC 5.1.1.7). Catalysed by diaminopimelate epimerase: DESPIGER_0349.
9) meso-2,6-Diaminoheptanedioate <=> L-Lysine. meso-2,6-Diaminoheptanedioate <=> L-Lysine + CO2 (R00451, EC 4.1.1.20). Catalysed by diaminopimelate decarboxylase: DESPIGER_0485.

## Fatty acid biosynthesis, initiation (module M00082, partly present)
1) Acetyl-CoA <=> Malonyl-CoA. ATP + Acetyl-CoA + HCO3- <=> ADP + Orthophosphate + Malonyl-CoA (R00742, EC 6.4.1.2). Catalysed by acetyl-CoA carboxylase carboxyl transferase subunit alpha: DESPIGER_2177.
2) Malonyl-CoA <=> Malonyl-[acyl-carrier protein]. Malonyl-CoA + Acyl-carrier protein <=> CoA + Malonyl-[acyl-carrier protein] (R01626, EC 2.3.1.39). Catalysed by [acyl-carrier-protein] S-malonyltransferase: DESPIGER_1212.
3) From the substrate of step 1: Acetyl-CoA <=> Acetyl-[acyl-carrier protein]. Reaction R01624.
4) Acetyl-[acyl-carrier protein] + Malonyl-[acyl-carrier protein] <=> Acetoacetyl-[acp]. Reaction R04355 (DESPIGER_1072, DESPIGER_2402), as in step 1 of module M00083.
- Alternative to steps 3-4: Acetyl-CoA + Malonyl-[acyl-carrier protein] <=> Acetoacetyl-[acp]. Acetyl-CoA + Malonyl-[acyl-carrier protein] <=> Acetoacetyl-[acp] + CoA + CO2 (R10707, EC 2.3.1.180). Catalysed by 3-oxoacyl-[acyl-carrier-protein] synthase III: DESPIGER_1069.

## C10-C20 isoprenoid biosynthesis, bacteria (module M00364, partly present)
1) Dimethylallyl diphosphate + Isopentenyl diphosphate <=> Geranyl diphosphate. Dimethylallyl diphosphate + Isopentenyl diphosphate <=> Diphosphate + Geranyl diphosphate (R01658, EC 2.5.1.1). Catalysed by geranylgeranyl diphosphate synthase, type II: DESPIGER_0523.
2) Geranyl diphosphate + Isopentenyl diphosphate <=> trans,trans-Farnesyl diphosphate. Geranyl diphosphate + Isopentenyl diphosphate <=> Diphosphate + trans,trans-Farnesyl diphosphate (R02003, EC 2.5.1.10). Catalysed by geranylgeranyl diphosphate synthase, type II: DESPIGER_0523.
3) trans,trans-Farnesyl diphosphate + Isopentenyl diphosphate <=> Geranylgeranyl diphosphate. trans,trans-Farnesyl diphosphate + Isopentenyl diphosphate <=> Diphosphate + Geranylgeranyl diphosphate (R02061, EC 2.5.1.29). Catalysed by geranylgeranyl diphosphate synthase, type II: DESPIGER_0523.

## Guanine ribonucleotide degradation, GMP => Urate (module M00959, partly present)
1) GMP <=> Guanosine. GMP + H2O <=> Guanosine + Orthophosphate (R01227, EC 3.1.3.5). Catalysed by 5'/3'-nucleotidase: DESPIGER_1837; 5'-nucleotidase / UDP-sugar diphosphatase: DESPIGER_0421.
2) Guanosine <=> Guanine. Guanosine + Orthophosphate <=> Guanine + alpha-D-Ribose 1-phosphate (R02147, EC 2.4.2.1). Catalysed by purine-nucleoside phosphorylase: DESPIGER_2180.
3) Guanine <=> Xanthine. Reaction R01676.
4) Xanthine <=> Urate. Reaction R02103 or R02107.

## UDP-GalNAcA biosynthesis, UDP-GlcNAc => UDP-GalNAcA (module M01036, partly present)
1) UDP-N-acetyl-alpha-D-glucosamine <=> UDP-N-acetyl-2-amino-2-deoxy-D-glucuronate. Reaction R00421.
2) UDP-N-acetyl-2-amino-2-deoxy-D-glucuronate <=> UDP-N-acetyl-D-galactosaminuronic acid (R08706, EC 5.1.3.45). Catalysed by UDP-N-acetylglucosamine/UDP-N-acetyl-alpha-D-glucosaminouronate 4-epimerase: DESPIGER_1891.
3) From the substrate of step 1: UDP-N-acetyl-alpha-D-glucosamine <=> UDP-N-acetyl-D-galactosamine (R00418, EC 5.1.3.7). Catalysed by UDP-N-acetylglucosamine/UDP-N-acetyl-alpha-D-glucosaminouronate 4-epimerase: DESPIGER_1891.
4) UDP-N-acetyl-D-galactosamine <=> UDP-N-acetyl-D-galactosaminuronic acid. Reaction R06894.

## Further reactions
- Fumarate <=> (S)-Malate. (S)-Malate <=> Fumarate + H2O (R01082, EC 4.2.1.2). Catalysed by fumarate hydratase subunit alpha: DESPIGER_0271; fumarate hydratase subunit beta: DESPIGER_0272.
- Succinyl-CoA <=> 2-Oxoglutarate. 2 Reduced ferredoxin + Succinyl-CoA + CO2 + 2 H+ <=> 2 Oxidized ferredoxin + 2-Oxoglutarate + CoA (R01197, EC 1.2.7.11, 1.2.7.3). Catalysed by 2-oxoglutarate/2-oxoacid ferredoxin oxidoreductase subunit alpha: DESPIGER_1178; 2-oxoglutarate/2-oxoacid ferredoxin oxidoreductase subunit beta: DESPIGER_1179, DESPIGER_2061.
- Oxaloacetate + Acetyl-CoA <=> Citrate. Citrate + CoA <=> Acetyl-CoA + H2O + Oxaloacetate (R00351, EC 2.3.3.3). Catalysed by citrate (Re)-synthase: DESPIGER_1798.
- 2-Oxoglutarate <=> L-Glutamate. L-Glutamate + NADP+ + H2O <=> 2-Oxoglutarate + Ammonia + NADPH + H+ (R00248, EC 1.4.1.4). Catalysed by glutamate dehydrogenase (NADP+): DESPIGER_0507.
- 3-Phospho-D-glycerate <=> 3-Phospho-D-glyceroyl phosphate. ATP + 3-Phospho-D-glycerate <=> ADP + 3-Phospho-D-glyceroyl phosphate (R01512, EC 2.7.2.3). Catalysed by phosphoglycerate kinase: DESPIGER_2342.
- D-Glyceraldehyde 3-phosphate + Glycerone phosphate <=> D-Fructose 1,6-bisphosphate. D-Fructose 1,6-bisphosphate <=> Glycerone phosphate + D-Glyceraldehyde 3-phosphate (R01068, EC 4.1.2.13). Catalysed by fructose-bisphosphate aldolase / 2-amino-3,7-dideoxy-D-threo-hept-6-ulosonate synthase: DESPIGER_2218.
- Dihydropteroate <=> Dihydrofolate. ATP + Dihydropteroate + L-Glutamate <=> ADP + Orthophosphate + Dihydrofolate (R02237, EC 6.3.2.12, 6.3.2.17). Catalysed by dihydrofolate synthase / folylpolyglutamate synthase: DESPIGER_0008.
- Uroporphyrinogen III <=> Precorrin 2. 2 S-Adenosyl-L-methionine + Uroporphyrinogen III <=> 2 S-Adenosyl-L-homocysteine + Precorrin 2 (R03194, EC 2.1.1.107). Catalysed by uroporphyrinogen III methyltransferase / synthase: DESPIGER_2025.
- Cobalt-sirohydrochlorin <=> Cobalt-factor III. Cobalt-sirohydrochlorin + S-Adenosyl-L-methionine <=> Cobalt-factor III + S-Adenosyl-L-homocysteine (R05808, EC 2.1.1.151). Catalysed by precorrin-2/cobalt-factor-2 C20-methyltransferase: DESPIGER_0079.
- Cobalt-precorrin 4 <=> Cobalt-precorrin 5A. Cobalt-precorrin 4 + S-Adenosyl-L-methionine <=> Cobalt-precorrin 5A + S-Adenosyl-L-homocysteine (R05810, EC 2.1.1.271). Catalysed by precorrin-4/cobalt-precorrin-4 C11-methyltransferase: DESPIGER_2296.
- Cobalt-precorrin 5A <=> Cobalt-precorrin 5B. Cobalt-precorrin 5A + H2O <=> Cobalt-precorrin 5B + Acetaldehyde (R07772, EC 3.7.1.12). Catalysed by cobalt-precorrin 5A hydrolase: DESPIGER_1532.
- Cobalt-precorrin 5B <=> Cobalt-precorrin 6. Cobalt-precorrin 5B + S-Adenosyl-L-methionine <=> Cobalt-precorrin 6 + S-Adenosyl-L-homocysteine (R07773, EC 2.1.1.195). Catalysed by cobalt-precorrin-5B (C1)-methyltransferase: DESPIGER_0950.
- Cobyrinate <=> Cob(II)yrinate a,c diamide. Cobyrinate + 2 L-Glutamine + 2 ATP + 2 H2O <=> Cob(II)yrinate a,c diamide + 2 L-Glutamate + 2 ADP + 2 Orthophosphate (R05815, EC 6.3.5.11). Catalysed by cobyrinic acid a,c-diamide synthase: DESPIGER_2041.
- 5'-Phosphoribosyl-N-formylglycinamide <=> 2-(Formamido)-N1-(5'-phosphoribosyl)acetamidine. ATP + 5'-Phosphoribosyl-N-formylglycinamide + L-Glutamine + H2O <=> ADP + Orthophosphate + 2-(Formamido)-N1-(5'-phosphoribosyl)acetamidine + L-Glutamate (R04463, EC 6.3.5.3). Catalysed by phosphoribosylformylglycinamidine synthase subunit PurQ / glutaminase: DESPIGER_0287.
- trans-Anhydromevalonate 5-phosphate <=> Isopentenyl phosphate. trans-Anhydromevalonate 5-phosphate <=> Isopentenyl phosphate + CO2 (R12895, EC 4.1.1.126). Catalysed by flavin prenyltransferase: DESPIGER_0993, DESPIGER_1186.
- alpha-D-Glucose <=> alpha-D-Glucose 6-phosphate. ATP + alpha-D-Glucose <=> ADP + alpha-D-Glucose 6-phosphate (R01786, EC 2.7.1.2). Catalysed by glucokinase: DESPIGER_0852.
- Precorrin 2 <=> Precorrin 3A. S-Adenosyl-L-methionine + Precorrin 2 <=> S-Adenosyl-L-homocysteine + Precorrin 3A + H+ (R03948, EC 2.1.1.130). Catalysed by precorrin-2/cobalt-factor-2 C20-methyltransferase: DESPIGER_0079.
- Precorrin 4 <=> Precorrin 5. S-Adenosyl-L-methionine + Precorrin 4 <=> S-Adenosyl-L-homocysteine + Precorrin 5 (R05181, EC 2.1.1.133). Catalysed by precorrin-4/cobalt-precorrin-4 C11-methyltransferase: DESPIGER_2296.
- Hydrogenobyrinate <=> Hydrogenobyrinate a,c diamide. Hydrogenobyrinate + 2 L-Glutamine + 2 ATP + 2 H2O <=> Hydrogenobyrinate a,c diamide + 2 Orthophosphate + 2 L-Glutamate + 2 ADP (R05224, EC 6.3.5.9). Catalysed by cobyrinic acid a,c-diamide synthase: DESPIGER_2041.
- Phosphoribosyl-AMP <=> 5-(5-Phospho-D-ribosylaminoformimino)-1-(5-phosphoribosyl)-imidazole-4-carboxamide. Phosphoribosyl-AMP + H2O <=> 5-(5-Phospho-D-ribosylaminoformimino)-1-(5-phosphoribosyl)-imidazole-4-carboxamide (R04037, EC 3.5.4.19). Catalysed by phosphoribosyl-AMP cyclohydrolase: DESPIGER_2197.
- N-(5'-Phospho-D-1'-ribulosylformimino)-5-amino-1-(5''-phospho-D-ribosyl)-4-imidazolecarboxamide <=> D-erythro-1-(Imidazol-4-yl)glycerol 3-phosphate. N-(5'-Phospho-D-1'-ribulosylformimino)-5-amino-1-(5''-phospho-D-ribosyl)-4-imidazolecarboxamide + L-Glutamine <=> D-erythro-1-(Imidazol-4-yl)glycerol 3-phosphate + 1-(5'-Phosphoribosyl)-5-amino-4-imidazolecarboxamide + L-Glutamate (R04558, EC 4.3.2.10). Catalysed by imidazole glycerol-phosphate synthase subunit HisF: DESPIGER_1964.
- L-Histidinol phosphate <=> L-Histidinol. L-Histidinol phosphate + H2O <=> L-Histidinol + Orthophosphate (R03013, EC 3.1.3.15). Catalysed by histidinol-phosphatase (PHP family): DESPIGER_2212.
- Hydroxypyruvate <=> D-Glycerate. D-Glycerate + NAD+ <=> Hydroxypyruvate + NADH + H+ (R01388, EC 1.1.1.29). Catalysed by glycerate dehydrogenase: DESPIGER_1468.
- Hydroxymethylbilane <=> Uroporphyrinogen III. Hydroxymethylbilane <=> Uroporphyrinogen III + H2O (R03165, EC 4.2.1.75). Catalysed by uroporphyrinogen III methyltransferase / synthase: DESPIGER_2025.
- Glycolate + Oxygen <=> Glyoxylate + Hydrogen peroxide (R00475, EC 1.1.3.15). Catalysed by glycolate dehydrogenase FAD-linked subunit: DESPIGER_2283.
- Glycine <=> Ammonia. Glycine + Tetrahydrofolate + NAD+ <=> 5,10-Methylenetetrahydrofolate + Ammonia + CO2 + NADH + H+ (R01221, EC 1.4.1.27). Catalysed by dihydrolipoyl dehydrogenase: DESPIGER_0511.
- D-Ribulose 1-phosphate <=> Glycerone phosphate. D-Ribulose 1-phosphate <=> Glycerone phosphate + Glycolaldehyde (R12696, EC 4.1.2.17). Catalysed by L-fuculose-phosphate aldolase: DESPIGER_1677.
- L-Tyrosine <=> Iminoglycine. L-Tyrosine + S-Adenosyl-L-methionine + Reduced acceptor <=> Iminoglycine + 4-Cresol + 5'-Deoxyadenosine + L-Methionine + Acceptor (R10246, EC 4.1.99.19). Catalysed by 2-iminoacetate synthase: DESPIGER_1675.
- Aminoimidazole ribotide <=> 4-Amino-2-methyl-5-(phosphooxymethyl)pyrimidine. Aminoimidazole ribotide + S-Adenosyl-L-methionine <=> 4-Amino-2-methyl-5-(phosphooxymethyl)pyrimidine + 5'-Deoxyadenosine + L-Methionine + Formate + CO (R03472, EC 4.1.99.17). Catalysed by phosphomethylpyrimidine synthase: DESPIGER_1342.
- 4-Hydroxy-3-polyprenylbenzoate <=> 2-Polyprenylphenol. 2-Polyprenylphenol + CO2 <=> 4-Hydroxy-3-polyprenylbenzoate (R04985, EC 4.1.1.98). Catalysed by 4-hydroxy-3-polyprenylbenzoate decarboxylase: DESPIGER_1206; flavin prenyltransferase: DESPIGER_0993, DESPIGER_1186.
- Adenosyl cobyrinate a,c diamide <=> Adenosyl cobyrinate hexaamide. Adenosyl cobyrinate a,c diamide + 4 L-Glutamine + 4 ATP + 4 H2O <=> Adenosyl cobyrinate hexaamide + 4 L-Glutamate + 4 Orthophosphate + 4 ADP (R05225, EC 6.3.5.10). Catalysed by adenosylcobyric acid synthase: DESPIGER_0953.
- Adenosyl cobinamide <=> Adenosyl cobinamide phosphate. Adenosyl cobinamide + ATP <=> Adenosyl cobinamide phosphate + ADP (R05221, EC 2.7.1.156). Catalysed by adenosylcobinamide kinase / adenosylcobinamide-phosphate guanylyltransferase: DESPIGER_1560.
- Adenosyl cobinamide <=> Adenosyl cobinamide phosphate. Adenosyl cobinamide + GTP <=> Adenosyl cobinamide phosphate + GDP (R06558, EC 2.7.1.156). Catalysed by adenosylcobinamide kinase / adenosylcobinamide-phosphate guanylyltransferase: DESPIGER_1560.
- Adenosyl cobinamide phosphate <=> Adenosine-GDP-cobinamide. Adenosyl cobinamide phosphate + GTP <=> Adenosine-GDP-cobinamide + Diphosphate (R05222, EC 2.7.7.62). Catalysed by adenosylcobinamide kinase / adenosylcobinamide-phosphate guanylyltransferase: DESPIGER_1560.
- Adenosine-GDP-cobinamide + alpha-Ribazole <=> Cobamide coenzyme. Cobamide coenzyme + GMP <=> Adenosine-GDP-cobinamide + alpha-Ribazole (R05223, EC 2.7.8.26). Catalysed by adenosylcobinamide-GDP ribazoletransferase: DESPIGER_1559.
- L-Leucine <=> 4-Methyl-2-oxopentanoate. L-Leucine + 2-Oxoglutarate <=> 4-Methyl-2-oxopentanoate + L-Glutamate (R01090, EC 2.6.1.42). Catalysed by branched-chain amino acid aminotransferase: DESPIGER_2015.
- CO2 <=> Formylmethanofuran. Formylmethanofuran + 2 Oxidized ferredoxin + H2O <=> Methanofuran + 2 Reduced ferredoxin + CO2 + 2 H+ (R03015, EC 1.2.7.12). Catalysed by formylmethanofuran dehydrogenase subunit E: DESPIGER_0735.
- Coenzyme M 7-mercaptoheptanoylthreonine-phosphate heterodisulfide <=> Coenzyme B + Coenzyme M. Coenzyme B + Coenzyme M + 2 Oxidized ferredoxin <=> Coenzyme M 7-mercaptoheptanoylthreonine-phosphate heterodisulfide + 2 Reduced ferredoxin + 2 H+ (R11931, EC 1.8.7.3). Catalysed by heterodisulfide reductase subunit C2: DESPIGER_1700.
- Coenzyme M 7-mercaptoheptanoylthreonine-phosphate heterodisulfide <=> Coenzyme B + Coenzyme M. Coenzyme B + Coenzyme M + 2 Coenzyme F420 + 2 Reduced ferredoxin + 2 H+ <=> Coenzyme M 7-mercaptoheptanoylthreonine-phosphate heterodisulfide + 2 Reduced coenzyme F420 + 2 Oxidized ferredoxin (R11928, EC 1.8.98.4). Catalysed by heterodisulfide reductase subunit C2: DESPIGER_1700.
- Coenzyme M 7-mercaptoheptanoylthreonine-phosphate heterodisulfide <=> Coenzyme B + Coenzyme M. Coenzyme B + Coenzyme M + 2 Reduced ferredoxin + 2 H+ <=> Coenzyme M 7-mercaptoheptanoylthreonine-phosphate heterodisulfide + 2 Oxidized ferredoxin + 2 Hydrogen (R11943, EC 1.8.98.5). Catalysed by heterodisulfide reductase subunit C2: DESPIGER_1700.
- Coenzyme M 7-mercaptoheptanoylthreonine-phosphate heterodisulfide <=> Coenzyme B + Coenzyme M. Coenzyme B + Coenzyme M + 2 Reduced ferredoxin + 2 CO2 + 2 H+ <=> Coenzyme M 7-mercaptoheptanoylthreonine-phosphate heterodisulfide + 2 Oxidized ferredoxin + 2 Formate (R11944, EC 1.8.98.6). Catalysed by heterodisulfide reductase subunit C2: DESPIGER_1700.
- N-Acetyl-L-glutamate 5-semialdehyde <=> N-Acetylornithine. N-Acetylornithine + 2-Oxoglutarate <=> N-Acetyl-L-glutamate 5-semialdehyde + L-Glutamate (R02283, EC 2.6.1.11). Catalysed by acetylornithine/N-succinyldiaminopimelate aminotransferase: DESPIGER_2358.
- Anthraniloyl-CoA <=> 2-Methylquinolin-4-ol. Anthraniloyl-CoA + 2 Malonyl-CoA <=> 2-Methylquinolin-4-ol + 3 CO2 + 3 CoA (R12049, EC 2.3.1.-). Catalysed by acyl carrier protein: DESPIGER_1071.
- Indoleglycerol phosphate <=> Indole. Indoleglycerol phosphate <=> Indole + D-Glyceraldehyde 3-phosphate (R02340, EC 4.2.1.20). Catalysed by tryptophan synthase alpha chain: DESPIGER_0494.
- D-4'-Phosphopantothenate <=> (R)-4'-Phosphopantothenoyl-L-cysteine. CTP + D-4'-Phosphopantothenate + L-Cysteine <=> CMP + Diphosphate + (R)-4'-Phosphopantothenoyl-L-cysteine (R04231, EC 6.3.2.5). Catalysed by phosphopantothenoylcysteine decarboxylase / phosphopantothenate---cysteine ligase: DESPIGER_2066.
- (R)-4'-Phosphopantothenoyl-L-cysteine <=> Pantetheine 4'-phosphate. (R)-4'-Phosphopantothenoyl-L-cysteine <=> Pantetheine 4'-phosphate + CO2 (R03269, EC 4.1.1.36). Catalysed by phosphopantothenoylcysteine decarboxylase / phosphopantothenate---cysteine ligase: DESPIGER_2066.
- 7,8-Dihydroneopterin 3'-triphosphate <=> 6-Carboxy-5,6,7,8-tetrahydropterin. 7,8-Dihydroneopterin 3'-triphosphate + H2O <=> 6-Carboxy-5,6,7,8-tetrahydropterin + Acetaldehyde + Triphosphate (R09959, EC 4.1.2.50). Catalysed by 6-pyruvoyltetrahydropterin/6-carboxytetrahydropterin synthase: DESPIGER_2411.
- D-Galactonate <=> 2-Dehydro-3-deoxy-D-galactonate. D-Galactonate <=> 2-Dehydro-3-deoxy-D-galactonate + H2O (R03033, EC 4.2.1.6). Catalysed by galactonate dehydratase: DESPIGER_2447.
- IMP <=> Inosine. IMP + H2O <=> Inosine + Orthophosphate (R01126, EC 3.1.3.5). Catalysed by 5'/3'-nucleotidase: DESPIGER_1837; 5'-nucleotidase / UDP-sugar diphosphatase: DESPIGER_0421.
- AMP <=> Adenosine. AMP + H2O <=> Adenosine + Orthophosphate (R00183, EC 3.1.3.5). Catalysed by 5'/3'-nucleotidase: DESPIGER_1837; 5'-nucleotidase / UDP-sugar diphosphatase: DESPIGER_0421.
- Inosine <=> Hypoxanthine. Inosine + Orthophosphate <=> Hypoxanthine + alpha-D-Ribose 1-phosphate (R01863, EC 2.4.2.1). Catalysed by purine-nucleoside phosphorylase: DESPIGER_2180.
- 5,6-Dihydrouracil <=> 3-Ureidopropionate. 5,6-Dihydrouracil + H2O <=> 3-Ureidopropionate (R02269, EC 3.5.2.2). Catalysed by dihydropyrimidinase: DESPIGER_2107.
- (R)-5,6-Dihydrothymine <=> (R)-3-Ureidoisobutyrate. (R)-5,6-Dihydrothymine + H2O <=> (R)-3-Ureidoisobutyrate (R03055, EC 3.5.2.2). Catalysed by dihydropyrimidinase: DESPIGER_2107.
- Pimeloyl-[acyl-carrier protein] <=> 8-Amino-7-oxononanoate. Pimeloyl-[acyl-carrier protein] + L-Alanine <=> 8-Amino-7-oxononanoate + Acyl-carrier protein + CO2 (R10124, EC 2.3.1.47). Catalysed by 8-amino-7-oxononanoate synthase: DESPIGER_2404.
- Pimeloyl-CoA <=> 8-Amino-7-oxononanoate. Pimeloyl-CoA + L-Alanine <=> 8-Amino-7-oxononanoate + CoA + CO2 (R03210, EC 2.3.1.47). Catalysed by 8-amino-7-oxononanoate synthase: DESPIGER_2404.
- 8-Amino-7-oxononanoate <=> 7,8-Diaminononanoate. S-Adenosyl-L-methionine + 8-Amino-7-oxononanoate <=> S-Adenosyl-4-methylthio-2-oxobutanoate + 7,8-Diaminononanoate (R03231, EC 2.6.1.62). Catalysed by adenosylmethionine---8-amino-7-oxononanoate aminotransferase: DESPIGER_0969.
- 7,8-Dihydroneopterin 3'-triphosphate <=> 6-Pyruvoyltetrahydropterin. 7,8-Dihydroneopterin 3'-triphosphate <=> 6-Pyruvoyltetrahydropterin + Triphosphate (R04286, EC 4.2.3.12). Catalysed by 6-pyruvoyltetrahydropterin/6-carboxytetrahydropterin synthase: DESPIGER_2411.
- Eriodictyol <=> 3-Hydroxyphloretin. Eriodictyol + NADH + H+ <=> 3-Hydroxyphloretin + NAD+ (R13072). Catalysed by flavanone/flavanol-cleaving reductase: DESPIGER_0554.
- Naringenin <=> Phloretin. Naringenin + NADH + H+ <=> Phloretin + NAD+ (R13073). Catalysed by flavanone/flavanol-cleaving reductase: DESPIGER_0554.
- (5-Formylfuran-3-yl)methyl phosphate <=> [5-(Aminomethyl)furan-3-yl]methyl phosphate. (5-Formylfuran-3-yl)methyl phosphate + L-Alanine <=> [5-(Aminomethyl)furan-3-yl]methyl phosphate + Pyruvate (R11038, EC 2.6.1.108). Catalysed by (5-formylfuran-3-yl)methyl phosphate transaminase: DESPIGER_0708.
- Chorismate <=> 3-[(1-Carboxyvinyl)oxy]benzoate. Chorismate <=> 3-[(1-Carboxyvinyl)oxy]benzoate + H2O (R10666, EC 4.2.1.151). Catalysed by chorismate dehydratase: DESPIGER_2579.
- Sedoheptulose 7-phosphate <=> D-glycero-beta-D-manno-Heptose 7-phosphate (R05645, EC 5.3.1.28). Catalysed by D-sedoheptulose 7-phosphate isomerase: DESPIGER_0659.
- (R)-Pantoate + beta-Alanine <=> Pantothenate. ATP + (R)-Pantoate + beta-Alanine <=> AMP + Diphosphate + Pantothenate (R02473, EC 6.3.2.1). Catalysed by pantoate--beta-alanine ligase: DESPIGER_1910.
- D-Altronate <=> 2-Dehydro-3-deoxy-D-gluconate. D-Altronate <=> 2-Dehydro-3-deoxy-D-gluconate + H2O (R01540, EC 4.2.1.7). Catalysed by altronate dehydratase small subunit: DESPIGER_2453.
- UDP-glucose <=> Amylose. UDP-glucose + Amylose <=> UDP + Amylose (R00292, EC 2.4.1.11). Catalysed by glycogen phosphorylase/synthase: DESPIGER_0838.
- Molybdopterin <=> Adenylated molybdopterin. ATP + Molybdopterin <=> Diphosphate + Adenylated molybdopterin (R09726, EC 2.7.7.75). Catalysed by molybdopterin adenylyltransferase: DESPIGER_2535.
- L-Serine <=> Pyruvate. L-Serine <=> Pyruvate + Ammonia (R00220, EC 4.3.1.17). Catalysed by L-serine dehydratase: DESPIGER_1649.
- CDP-glucose <=> CDP-4-dehydro-6-deoxy-D-glucose. CDP-glucose <=> CDP-4-dehydro-6-deoxy-D-glucose + H2O (R02426, EC 4.2.1.45). Catalysed by CDP-glucose 4,6-dehydratase: DESPIGER_2326.
- GDP <=> GTP. ATP + GDP <=> ADP + GTP (R00330, EC 2.7.4.6). Catalysed by nucleoside-diphosphate kinase: DESPIGER_0707.
- Agmatine <=> Putrescine. Agmatine + H2O <=> Putrescine + Urea (R01157, EC 3.5.3.11). Catalysed by agmatinase: DESPIGER_1683.
- 3-Deoxy-D-manno-octulosonate <=> CMP-3-deoxy-D-manno-octulosonate. CTP + 3-Deoxy-D-manno-octulosonate <=> Diphosphate + CMP-3-deoxy-D-manno-octulosonate (R03351, EC 2.7.7.38). Catalysed by 3-deoxy-manno-octulosonate cytidylyltransferase (CMP-KDO synthetase): DESPIGER_1496.
- (S)-Malate <=> Pyruvate + CO2. (S)-Malate + NADP+ <=> Pyruvate + CO2 + NADPH + H+ (R00216, EC 1.1.1.40). Catalysed by malate dehydrogenase (oxaloacetate-decarboxylating)(NADP+): DESPIGER_1992.
- Dihydrolipoylprotein <=> Lipoylprotein. Dihydrolipoylprotein + NAD+ <=> Lipoylprotein + NADH + H+ (R03815, EC 1.8.1.4). Catalysed by dihydrolipoyl dehydrogenase: DESPIGER_0511.
- Adenylyl sulfate <=> Sulfite. AMP + Sulfite + FAD <=> Adenylyl sulfate + FADH2 (R08553, EC 1.8.99.2). Catalysed by adenylylsulfate reductase, subunit A: DESPIGER_2209.
- dTDP-4-oxo-6-deoxy-D-glucose <=> dTDP-4-dehydro-beta-L-rhamnose (R06514, EC 5.1.3.13). Catalysed by dTDP-4-dehydrorhamnose 3,5-epimerase: DESPIGER_0325, DESPIGER_2325.
- Sedoheptulose 7-phosphate <=> D-glycero-alpha-D-manno-Heptose 7-phosphate (R09769, EC 5.3.1.28). Catalysed by D-sedoheptulose 7-phosphate isomerase: DESPIGER_0659.
- Chorismate <=> Prephenate (R01715, EC 5.4.99.5). Catalysed by chorismate mutase / prephenate dehydratase: DESPIGER_2216.
- Prephenate <=> Phenylpyruvate. Prephenate <=> Phenylpyruvate + H2O + CO2 (R01373, EC 4.2.1.51). Catalysed by chorismate mutase / prephenate dehydratase: DESPIGER_2216.
- 3-Methyl-2-oxobutanoic acid + Acetyl-CoA <=> alpha-Isopropylmalate. alpha-Isopropylmalate + CoA <=> Acetyl-CoA + 3-Methyl-2-oxobutanoic acid + H2O (R01213, EC 2.3.3.13). Catalysed by 2-isopropylmalate synthase: DESPIGER_1549.
- L-Arogenate <=> L-Phenylalanine. L-Arogenate <=> L-Phenylalanine + H2O + CO2 (R00691, EC 4.2.1.51). Catalysed by chorismate mutase / prephenate dehydratase: DESPIGER_2216.
- L-Histidine <=> D-Histidine (R12313, EC 5.1.1.24). Catalysed by histidine racemase: DESPIGER_2298.
- O-Acetyl-L-serine + Hydrogen sulfide <=> L-Cysteine. O-Acetyl-L-serine + Hydrogen sulfide <=> L-Cysteine + Acetate (R00897, EC 2.5.1.47). Catalysed by cysteine synthase: DESPIGER_1687.
- Nitrite <=> Ammonia. Ammonia + 2 H2O + 6 Ferricytochrome c <=> Nitrite + 6 Ferrocytochrome c + 6 H+ (R05712, EC 1.7.2.2). Catalysed by cytochrome c nitrite reductase small subunit: DESPIGER_1876.
- Starch <=> D-Glucose 1-phosphate. Starch + Orthophosphate <=> Amylose + D-Glucose 1-phosphate (R02111, EC 2.4.1.1). Catalysed by glycogen phosphorylase/synthase: DESPIGER_0838.
- UDP-glucuronate <=> UDP-D-galacturonate (R01385, EC 5.1.3.6). Catalysed by UDP-glucuronate 4-epimerase: DESPIGER_1949.
